Path2Models BMID000000140717: Inositol phosphate metabolism
Organism: Desulfotalea psychrophila (strain LSv54 / DSM 12343)
3 reactions and 6 genes.
The model assigns no subsystems; reactions are grouped by the KEGG pathway of their KEGG reaction, so a group may be only a fragment of its pathway. Arrows are two-way because the pipeline did not curate directions.

- glycerone phosphate <=> D-glyceraldehyde 3-phosphate in the intracellular. D-glyceraldehyde-3-phosphate aldose-ketose-isomerase (EC 5.3.1.1), encoded by DP0100 or DP0790 or MetaCyc_GJW5_102_MONOMER or MetaCyc_GJW5_817_MONOMER.
- CoA + 3-oxopropanoate + NAD(+) <=> NADH(2-) + CO(2) + acetyl-CoA(4-) in the intracellular. 3-Oxopropanoate:NAD+ oxidoreductase (decarboxylating, CoA-acetylating) (EC 1.2.1.-, 1.2.1.18, 1.2.1.27), encoded by DP1915 or MetaCyc_GJW5_1979_MONOMER.
- CO(2) + acetyl-CoA(4-) + NADPH <=> CoA + 3-oxopropanoate + NADP(+) in the intracellular. 3-Oxopropanoate:NADP+ oxidoreductase (decarboxylating, CoA-acetylating) (EC 1.2.1.-, 1.2.1.18), encoded by DP1915.